One subsystem of Generic genome-scale metabolic model of Homo sapiens (jyryu3161/troppo), a genome-scale metabolic model of Homo sapiens: 19 reactions and 15 genes.

1. Very-Long-Chain 3-Oxoacyl Coenzyme A Synthase, EC 2.3.1.199
   H+ + malonyl-CoA + palmitoyl-CoA → 3-oxooctadecanoyl-CoA + CO2 + CoA  (cytosol)
   Genes: ELOVL5 or ELOVL1 or ELOVL4 or ELOVL3 or ELOVL7 or ELOVL6 or ELOVL2
   Evidence: PMID 16564093, 19505953, 17583696, 12032166, 11567032

2. HMR_2191, EC 1.1.1.330
   3-oxooctadecanoyl-CoA + H+ + NADPH → 3-hydroxyoctadecanoyl-CoA + NADP+  (cytosol)
   Genes: HSD17B12
   Evidence: PMID 10479480, 12482854

3. Very-Long-Chain (3R)-3-Hydroxyacyl Coenzyme A Dehydratase, EC 4.2.1.134
   3-hydroxyoctadecanoyl-CoA → (2E)-octadecenoyl-CoA + H2O  (cytosol)
   Genes: HACD3 or HIGD2A or HACD1 or HACD4 or HACD2
   Evidence: PMID 16564093, 4379659

4. HMR_2201, EC 2.3.1.199
   H+ + malonyl-CoA + stearoyl-CoA → 3-oxoeicosanoyl-CoA + CO2 + CoA  (cytosol)
   Genes: ELOVL5 or ELOVL1 or ELOVL4 or ELOVL3 or ELOVL7 or ELOVL6 or ELOVL2
   Evidence: PMID 10479480

5. HMR_2202, EC 1.1.1.330
   3-oxoeicosanoyl-CoA + H+ + NADPH → 3-hydroxyeicosanoyl-CoA + NADP+  (cytosol)
   Genes: HSD17B12
   Evidence: PMID 10479480

6. HMR_2203, EC 4.2.1.134
   3-hydroxyeicosanoyl-CoA → (2E)-eicosenoyl-CoA + H2O  (cytosol)
   Genes: HACD3 or HIGD2A or HACD1 or HACD4 or HACD2
   Evidence: PMID 10479480

7. HMR_2204, EC 1.3.1.93
   (2E)-eicosenoyl-CoA + H+ + NADPH → eicosanoyl-CoA + NADP+  (cytosol)
   Genes: TECR or TECRL
   Evidence: PMID 10479480

8. HMR_2205, EC 2.3.1.199
   eicosanoyl-CoA + H+ + malonyl-CoA → 3-oxodocosanoyl-CoA + CO2 + CoA  (cytosol)
   Genes: ELOVL5 or ELOVL1 or ELOVL4 or ELOVL3 or ELOVL7 or ELOVL6 or ELOVL2
   Evidence: PMID 10479480, 19826053

9. HMR_2208, EC 1.1.1.330
   3-oxodocosanoyl-CoA + H+ + NADPH → 3-hydroxydocosanoyl-CoA + NADP+  (cytosol)
   Genes: HSD17B12
   Evidence: PMID 10479480

10. HMR_2209, EC 4.2.1.134
   3-hydroxydocosanoyl-CoA → (2E)-docosenoyl-CoA + H2O  (cytosol)
   Genes: HACD3 or HIGD2A or HACD1 or HACD4 or HACD2
   Evidence: PMID 10479480

11. Very-Long-Chain Enoyl Coenzyme A Reductase, EC 1.3.1.93
   (2E)-docosenoyl-CoA + H+ + NADPH → docosanoyl-CoA + NADP+  (cytosol)
   Genes: TECR or TECRL
   Evidence: PMID 10479480

12. Very-Long-Chain 3-Oxoacyl Coenzyme A Synthase, EC 2.3.1.199
   docosanoyl-CoA + H+ + malonyl-CoA → 3-oxotetracosanoyl-CoA + CO2 + CoA  (cytosol)
   Genes: ELOVL5 or ELOVL1 or ELOVL4 or ELOVL3 or ELOVL7 or ELOVL6 or ELOVL2
   Evidence: PMID 10479480

13. HMR_2212, EC 1.1.1.330
   3-oxotetracosanoyl-CoA + H+ + NADPH → 3-hydroxytetracosanoyl-CoA + NADP+  (cytosol)
   Genes: HSD17B12
   Evidence: PMID 10479480

14. HMR_2213, EC 4.2.1.134
   3-hydroxytetracosanoyl-CoA → (2E)-tetracosenoyl-CoA + H2O  (cytosol)
   Genes: HACD3 or HIGD2A or HACD1 or HACD4 or HACD2
   Evidence: PMID 10479480

15. HMR_2214, EC 1.3.1.93
   (2E)-tetracosenoyl-CoA + H+ + NADPH → NADP+ + tetracosanoyl-CoA  (cytosol)
   Genes: TECR or TECRL
   Evidence: PMID 10479480

16. Very-Long-Chain 3-Oxoacyl Coenzyme A Synthase, EC 2.3.1.199
   H+ + malonyl-CoA + tetracosanoyl-CoA → 3-oxohexacosanoyl-CoA + CO2 + CoA  (cytosol)
   Genes: ELOVL5 or ELOVL1 or ELOVL4 or ELOVL3 or ELOVL7 or ELOVL6 or ELOVL2
   Evidence: PMID 18728184, 16036915

17. Very-Long-Chain 3-Oxoacyl Coenzyme A Reductase, EC 1.1.1.330
   3-oxohexacosanoyl-CoA + H+ + NADPH → 3-hydroxyhexacosanoyl-CoA + NADP+  (cytosol)
   Genes: HSD17B12

18. Very-Long-Chain (3R)-3-Hydroxyacyl Coenzyme A Dehydratase, EC 4.2.1.134
   3-hydroxyhexacosanoyl-CoA → (2E)-hexacosenoyl-CoA + H2O  (cytosol)
   Genes: HACD3 or HIGD2A or HACD1 or HACD4 or HACD2

19. Very-Long-Chain Enoyl Coenzyme A Reductase, EC 1.3.1.93
   (2E)-hexacosenoyl-CoA + H+ + NADPH → hexacosanoyl-CoA + NADP+  (cytosol)
   Genes: TECR or TECRL

Subsystem: Fatty acid elongation (even-chain)